One subsystem of A_putredinis (behzadk/ParaGEM), a genome-scale metabolic model of an organism or community that the file does not name: 4 reactions and 4 genes.
The model file names no subsystems; reactions are grouped by the subsystem or pathway that their identifiers have in BiGG, VMH, KEGG or MetaCyc, so a group may be only a fragment of its pathway.

1. Adenylate kinase (Inorganic triphosphate), EC 2.7.4.3
   AMP + Inorganic triphosphate <-> ADP + Diphosphate  (cytosol)
   Genes: EDS02848_1

2. CMP deaminase, EC 3.5.4.12
   CMP + H+ + H2O -> Ammonium + UMP  (cytosol)
   Genes: EDS03275_1

3. CTP synthase  NH3, EC 6.3.4.2
   ATP + Ammonium + UTP -> ADP + CTP + 2 H+ + Phosphate  (cytosol)
   Genes: EDS04249_1

4. 5-Methylcytosine aminohydrolase, EC 3.5.4.1
   H+ + H2O + 5-Methylcytosine <-> Ammonium + Thymine  (cytosol)
   Genes: EDS04020_1

Genes: EDS02848_1, EDS03275_1, EDS04249_1, EDS04020_1

Subsystem: Nucleotide Metabolism